Corynebacterium glutamicum (jmcamza/biotech-strains-gems): Exchange and demand reactions
Organism: Corynebacterium glutamicum
161 reactions.

Boundary reactions, extracellular space, both ways: D-Glucose; H2O; H+; L-Leucine; L-Alanine; Chloride; Phosphate; Ammonium; Glycine; L-Serine; L-Threonine; Fe3+; L-Aspartate; Arsenite; Potassium; L-Proline; Calcium; Magnesium; Mn2+; Co2+; Zinc; Cu2+; O2; L-Glutamate; Fe2+; Hydrogen sulfide; Protoheme; L-Histidine; Hypoxanthine; L-Isoleucine; UMP; (R)-Pantothenate; Sulfate; L-Tyrosine; L-Valine; Uracil.
Boundary reactions, extracellular space, leaves the system: 2-Dehydro-D-gluconate; 2-Phosphoglycolate; 3-Methylbutanoic acid; 4-Aminobenzoate; L-alanine-D-glutamate-meso-2,6-diaminoheptanedioate-D-alanine; 5-Dehydro-D-gluconate; 5-Methylthio-D-ribose; L-Arabinose; L Arabinitol; 4-Aminobutanoate; Acetoacetate; Acetaldehyde; Choline; N-Acetylneuraminate; Acetyl-cystine-bimane; 2-Oxoglutarate; L-Malate; D-Alanyl-D-alanine; D-Alanine; L-Glutamine; Allantoin; Cys-Gly; Maltose; Amylose (n=300 repeat units, alpha-1,4-glc); N-Acetyl-D-glucosamine(anhydrous)N-Acetylmuramic acid; D Arabinose; Ornithine; Arsenate; Beta-Alanine; Cellobiose; Methanol; Alpha Methyl D glucoside; Beta Methylglucoside; Bimane; Butanol; Butanesulfonate; Butanesulfonate; Butyrate (n-C4:0); Benzoate; Citrate; Succinate; CO2; Cytidine; Diacetyl; Decanoate (n-C10:0); Dodecanoate (n-C12:0); 2-Dehydro-3-deoxy-D-gluconate; D-Serine; D-Galacturonate; Hexadecanoate (n-C16:0); Hexadecenoate (n-C16:1); Octadecanoate (n-C18:0); Tetradecanoate (n-C14:0); Ethanolamine; Ethanesulfonate; Ethanesulfonate; Enterochelin; Ferulate; D-Fructose; D-Fructuronate; Fumarate; Sn-Glycero-3-phosphoethanolamine; Glycerophosphoglycerol; Galactitol; D-Gluconate; D Gluconate; Glycerol 3-phosphate; D-Glyceraldehyde; Glycine betaine; Glycogen (n=1500 repeat units) (glc alpha 1,4/6 glc); Glycerol; Guanine; Hexanesulfonate; 4-Hydroxyphenylacetate; Taurine; Isocitrate; Indole 3 acetaldehyde; L-Idonate; Myo-Inositol; Isethionic acid; Isethionate; L-Lactate; Maltoheptaose; D-Mannose 1-phosphate; D-Mannose 6-phosphate; Two linked disacharide pentapeptide murein units (uncrosslinked, middle of chain); Two disacharide linked murein units, pentapeptide crosslinked tetrapeptide (A2pm->D-ala) (middle of chain); Two disacharide linked murein units, pentapeptide corsslinked tripeptide (A2pm->A2pm) (middle of chain); Three linked disacharide pentapeptide murein units (uncrosslinked, middle of chain); Three disacharide linked murein units (pentapeptide crosslinked tetrapeptide (A2pm->D-ala) tetrapeptide corsslinked tetrapeptide (A2pm->D-ala)) (middle of chain); Undecaprenyl-diphospho-N-acetylmuramoyl-(N-acetylglucosamine)-L-ala-D-glu-meso-2,6-diaminopimeloyl-D-ala-D-ala; Undecaprenyl diphosphate; Methanesulfonate; Nitrite; Nitrate; Nitric oxide; Undecaprenyl diphosphate galactose-rhamnose-mannose-abequose-acetyl; Octanoate (n-C8:0); Phenylacetic acid; Propionate (n-C3:0); L-Prolinylglycine; Putrescine; Urate; Raffinose; Spermidine; Urea; D-Ribose; Salmochelin-S4-Fe-III; Salmochelin-S4; Shikimate; Sulfur; Sucrose; Sulfoacetate; Sulfoacetate; Trehalose; Thiosulfate; Tetradecenoate (n-C14:1); Vanillin; Vanillate; Xanthine; D-Xylose.
Boundary reactions, cytosol, leaves the system: 4-Hydroxy-benzyl alcohol; 5'-deoxyribose; Lipoate (protein bound); Siroheme.